Vitamin B2 metabolism in Streptococcus agalactiae GB00561
Subsystem of AGORA2 Streptococcus agalactiae GB00561, a genome-scale metabolic model of Streptococcus agalactiae GB00561, version 2.01. It holds 13 reactions and 16 genes.

reaction | equation | compartment | EC | gene rule | PMID
DB4PS: 3,4-Dihydroxy-2-butanone-4-phosphate synthase | D-ribulose 5-phosphate(2-) -> 3,4-dihydroxy-2-butanone 4-phosphate + Formate + H+ | cytosol | 4.1.99.12 | 1154921.3.1602_6.peg | -
RBFSa: riboflavin synthase | 4-(1-D-Ribitylamino)-5-aminouracil + 3,4-dihydroxy-2-butanone 4-phosphate -> 6,7-Dimethyl-8-(1-D-ribityl)lumazine + 2 H2O + phosphate | cytosol | 2.5.1.9 | 1154921.3.1601_8.peg | -
RBFSb: riboflavin synthase | 2 6,7-Dimethyl-8-(1-D-ribityl)lumazine -> 4-(1-D-Ribitylamino)-5-aminouracil + Riboflavin | cytosol | 2.5.1.9 | 1154921.3.1603_10.peg | -
RBFK: Riboflavin Kinase | ATP + Riboflavin -> ADP + FMN + H+ | cytosol | 2.7.1.26 | 1154921.3.1203_19_17.peg | -
FMNAT: FMN Adenylyltransferase | ATP + FMN + H+ -> FAD + Diphosphate | cytosol | 2.7.7.2 | 1154921.3.1203_19_17.peg | -
FMNRx: FMN reductase | FMN + H+ + NADH -> Reduced FMN + NAD+ | cytosol | 1.5.1.29 | WP_000766630.1 or QOR44_RS05410 | -
DHPPDA2: diaminohydroxyphosphoribosylaminopryrimidine deaminase (25drapp) | 2,5-Diamino-6-(ribosylamino)-4-(3H)-pyrimidinone 5-phosphate + H2O + H+ -> 5-Amino-6-(5-phosphoribosylamino)uracil + Ammonium | cytosol | 3.5.4.26 | 1154921.3.1604_2_5.peg | -
APRAUR: 5-amino-6-(5-phosphoribosylamino)uracil reductase | 5-Amino-6-(5-phosphoribosylamino)uracil + H+ + NADPH -> 5-Amino-6-(5-phosphoribitylamino)uracil + NADP+ | cytosol | 1.1.1.193 | 1154921.3.1604_2_5.peg | -
PMDPHT: pyrimidine phosphatase | 5-Amino-6-(5-phosphoribitylamino)uracil + H2O -> 4-(1-D-Ribitylamino)-5-aminouracil + phosphate | cytosol | 3.1.3.- | - | -
GTPCII: GTP cyclohydrolase II | GTP + 3 H2O -> 2,5-Diamino-6-hydroxy-4-(5-phosphoribosylamino)-pyrimidine + Formate + 2 H+ + Diphosphate | cytosol | 3.5.4.25 | 1154921.3.1602_6.peg | -
DHPPDA: diaminohydroxyphosphoribosylaminopyrimidine deaminase | 2,5-Diamino-6-hydroxy-4-(5-phosphoribosylamino)-pyrimidine + H2O + H+ -> 5-Amino-6-(5-phosphoribosylamino)uracil + Ammonium | cytosol | 3.5.4.26 | SAG0330_RS114980 and SAG0330_RS114980 | -
GTPDPK: GTP diphosphokinase | ATP + GTP -> AMP + Guanosine 3-diphosphate 5-triphosphate + H+ | cytosol | 2.7.6.5 | SAG0330_RS115825 or (WP_000891067.1 or SAG0330_RS118080 or SAG0330_RS112275 or WP_000061344.1 or QOR44_RS09180 or WP_000449640.1) | -
NTD5_a: 5-Nucleotidase (dTMP) | H2O + NMN -> phosphate + N-Ribosylnicotinamide | cytosol | 3.1.3.35, 3.1.3.5, 3.1.3.89 | SAG0330_RS112295 | -

Genes: 1154921.3.1604_2_5.peg, 1154921.3.1602_6.peg, SAG0330_RS114980, 1154921.3.1203_19_17.peg, WP_000766630.1, QOR44_RS05410, SAG0330_RS115825, WP_000891067.1, SAG0330_RS118080, SAG0330_RS112275, WP_000061344.1, QOR44_RS09180, WP_000449640.1, SAG0330_RS112295, 1154921.3.1601_8.peg, 1154921.3.1603_10.peg